A KEGG organism pathway
Organism: Cyanobacterium sp. DS4 (Prokaryotes > Bacteria > Cyanobacteriota > Cyanobacterium)
Derived from the reference map by orthology, which does not show that the pathway is active here.
Only part of this genome's gene assignments is listed here.

[Reaction sequence 1 (genes listed for only part of it)]
1) Acetyl-[acyl-carrier protein] + Malonyl-[acyl-carrier protein] => Acetoacetyl-[acp]. Reaction R04355.
2) Acetoacetyl-[acp] <=> (3R)-3-Hydroxybutanoyl-[acyl-carrier protein]. Reaction R04533.
3) (3R)-3-Hydroxybutanoyl-[acyl-carrier protein] <=> But-2-enoyl-[acyl-carrier protein]. (3R)-3-Hydroxybutanoyl-[acyl-carrier protein] <=> But-2-enoyl-[acyl-carrier protein] + H2O (R04428, EC 4.2.1.59). Catalysed by 3-hydroxyacyl-[acyl-carrier-protein] dehydratase: fabZ (Dongsha4_17135).
4) But-2-enoyl-[acyl-carrier protein] <=> Butyryl-[acp]. Butyryl-[acp] + NAD+ <=> But-2-enoyl-[acyl-carrier protein] + NADH + H+ (R04429, EC 1.3.1.9). Catalysed by enoyl-[acyl-carrier protein] reductase I: fabI (Dongsha4_13010). Alternatively: Butyryl-[acp] + NADP+ <=> But-2-enoyl-[acyl-carrier protein] + NADPH + H+ (R04430, EC 1.3.1.10). Catalysed by enoyl-[acyl-carrier protein] reductase I: fabI.
5) Butyryl-[acp] + Malonyl-[acyl-carrier protein] => 3-Oxohexanoyl-[acp]. Reaction R04952.
6) 3-Oxohexanoyl-[acp] <=> (3R)-3-Hydroxyhexanoyl-[acyl-carrier protein]. Reaction R04953.
7) (3R)-3-Hydroxyhexanoyl-[acyl-carrier protein] <=> trans-Hex-2-enoyl-[acp]. (3R)-3-Hydroxyhexanoyl-[acyl-carrier protein] <=> trans-Hex-2-enoyl-[acp] + H2O (R04954, EC 4.2.1.59). Catalysed by 3-hydroxyacyl-[acyl-carrier-protein] dehydratase: fabZ.
8) trans-Hex-2-enoyl-[acp] <=> Hexanoyl-[acp]. Hexanoyl-[acp] + NAD+ <=> trans-Hex-2-enoyl-[acp] + NADH + H+ (R04955, EC 1.3.1.9). Catalysed by enoyl-[acyl-carrier protein] reductase I: fabI. Alternatively: Hexanoyl-[acp] + NADP+ <=> trans-Hex-2-enoyl-[acp] + NADPH + H+ (R04956, EC 1.3.1.10). Catalysed by enoyl-[acyl-carrier protein] reductase I: fabI.
9) Hexanoyl-[acp] + Malonyl-[acyl-carrier protein] => 3-Oxooctanoyl-[acp]. Reaction R04957.
10) 3-Oxooctanoyl-[acp] <=> (3R)-3-Hydroxyoctanoyl-[acyl-carrier protein]. Reaction R04536.
11) (3R)-3-Hydroxyoctanoyl-[acyl-carrier protein] <=> trans-Oct-2-enoyl-[acp]. (3R)-3-Hydroxyoctanoyl-[acyl-carrier protein] <=> trans-Oct-2-enoyl-[acp] + H2O (R04537, EC 4.2.1.59). Catalysed by 3-hydroxyacyl-[acyl-carrier-protein] dehydratase: fabZ.
12) trans-Oct-2-enoyl-[acp] <=> Octanoyl-[acp]. Octanoyl-[acp] + NAD+ <=> trans-Oct-2-enoyl-[acp] + NADH + H+ (R04958, EC 1.3.1.9). Catalysed by enoyl-[acyl-carrier protein] reductase I: fabI. Alternatively: Octanoyl-[acp] + NADP+ <=> trans-Oct-2-enoyl-[acp] + NADPH + H+ (R04959, EC 1.3.1.10). Catalysed by enoyl-[acyl-carrier protein] reductase I: fabI.
13) Octanoyl-[acp] + Malonyl-[acyl-carrier protein] => 3-Oxodecanoyl-[acp]. Reaction R04960.
14) 3-Oxodecanoyl-[acp] <=> (3R)-3-Hydroxydecanoyl-[acyl-carrier protein]. Reaction R04534.
15) (3R)-3-Hydroxydecanoyl-[acyl-carrier protein] <=> trans-Dec-2-enoyl-[acp]. (3R)-3-Hydroxydecanoyl-[acyl-carrier protein] <=> trans-Dec-2-enoyl-[acp] + H2O (R04535, EC 4.2.1.59). Catalysed by 3-hydroxyacyl-[acyl-carrier-protein] dehydratase: fabZ.
16) trans-Dec-2-enoyl-[acp] <=> Decanoyl-[acp]. Decanoyl-[acp] + NAD+ <=> trans-Dec-2-enoyl-[acp] + NADH + H+ (R04961, EC 1.3.1.9). Catalysed by enoyl-[acyl-carrier protein] reductase I: fabI. Alternatively: Decanoyl-[acp] + NADP+ <=> trans-Dec-2-enoyl-[acp] + NADPH + H+ (R04962, EC 1.3.1.10). Catalysed by enoyl-[acyl-carrier protein] reductase I: fabI.
17) Decanoyl-[acp] + Malonyl-[acyl-carrier protein] => 3-Oxododecanoyl-[acp]. Reaction R04963.
18) 3-Oxododecanoyl-[acp] <=> (3R)-3-Hydroxydodecanoyl-[acyl-carrier protein]. Reaction R04964.
19) (3R)-3-Hydroxydodecanoyl-[acyl-carrier protein] <=> trans-Dodec-2-enoyl-[acp]. (3R)-3-Hydroxydodecanoyl-[acyl-carrier protein] <=> trans-Dodec-2-enoyl-[acp] + H2O (R04965, EC 4.2.1.59). Catalysed by 3-hydroxyacyl-[acyl-carrier-protein] dehydratase: fabZ.
20) trans-Dodec-2-enoyl-[acp] <=> Dodecanoyl-[acyl-carrier protein]. Dodecanoyl-[acyl-carrier protein] + NAD+ <=> trans-Dodec-2-enoyl-[acp] + NADH + H+ (R04724, EC 1.3.1.9). Catalysed by enoyl-[acyl-carrier protein] reductase I: fabI. Alternatively: Dodecanoyl-[acyl-carrier protein] + NADP+ <=> trans-Dodec-2-enoyl-[acp] + NADPH + H+ (R04725, EC 1.3.1.10). Catalysed by enoyl-[acyl-carrier protein] reductase I: fabI.
21) Dodecanoyl-[acyl-carrier protein] + Malonyl-[acyl-carrier protein] => 3-Oxotetradecanoyl-[acp]. Reaction R04726.
22) 3-Oxotetradecanoyl-[acp] <=> (3R)-3-Hydroxytetradecanoyl-[acyl-carrier protein]. Reaction R04566.
23) (3R)-3-Hydroxytetradecanoyl-[acyl-carrier protein] <=> trans-Tetradec-2-enoyl-[acp]. (3R)-3-Hydroxytetradecanoyl-[acyl-carrier protein] <=> trans-Tetradec-2-enoyl-[acp] + H2O (R04568, EC 4.2.1.59). Catalysed by 3-hydroxyacyl-[acyl-carrier-protein] dehydratase: fabZ.
24) trans-Tetradec-2-enoyl-[acp] <=> Tetradecanoyl-[acp]. Tetradecanoyl-[acp] + NAD+ <=> trans-Tetradec-2-enoyl-[acp] + NADH + H+ (R04966, EC 1.3.1.9). Catalysed by enoyl-[acyl-carrier protein] reductase I: fabI. Alternatively: Tetradecanoyl-[acp] + NADP+ <=> trans-Tetradec-2-enoyl-[acp] + NADPH + H+ (R04967, EC 1.3.1.10). Catalysed by enoyl-[acyl-carrier protein] reductase I: fabI.
25) Tetradecanoyl-[acp] + Malonyl-[acyl-carrier protein] => 3-Oxohexadecanoyl-[acp]. Reaction R04968.
26) 3-Oxohexadecanoyl-[acp] <=> (3R)-3-Hydroxypalmitoyl-[acyl-carrier protein]. Reaction R04543.
27) (3R)-3-Hydroxypalmitoyl-[acyl-carrier protein] <=> trans-Hexadec-2-enoyl-[acp]. (3R)-3-Hydroxypalmitoyl-[acyl-carrier protein] <=> trans-Hexadec-2-enoyl-[acp] + H2O (R04544, EC 4.2.1.59). Catalysed by 3-hydroxyacyl-[acyl-carrier-protein] dehydratase: fabZ.
28) trans-Hexadec-2-enoyl-[acp] <=> Hexadecanoyl-[acp]. Hexadecanoyl-[acp] + NAD+ <=> trans-Hexadec-2-enoyl-[acp] + NADH + H+ (R04969, EC 1.3.1.9). Catalysed by enoyl-[acyl-carrier protein] reductase I: fabI. Alternatively: Hexadecanoyl-[acp] + NADP+ <=> trans-Hexadec-2-enoyl-[acp] + NADPH + H+ (R04970, EC 1.3.1.10). Catalysed by enoyl-[acyl-carrier protein] reductase I: fabI.

[Further reactions]
Acetyl-CoA <=> Malonyl-CoA. ATP + Acetyl-CoA + HCO3- <=> ADP + Orthophosphate + Malonyl-CoA (R00742, EC 6.4.1.2). Catalysed by acetyl-CoA carboxylase, biotin carboxylase subunit: accC (Dongsha4_01550); acetyl-CoA carboxylase carboxyl transferase subunit beta: accD (Dongsha4_01695); acetyl-CoA carboxylase biotin carboxyl carrier protein: accB (Dongsha4_14790).
Malonyl-CoA => Malonyl-[acyl-carrier protein]. Malonyl-CoA + Acyl-carrier protein <=> CoA + Malonyl-[acyl-carrier protein] (R01626, EC 2.3.1.39). Catalysed by [acyl-carrier-protein] S-malonyltransferase: fabD (Dongsha4_07670).
(3R)-3-Hydroxyacyl-[acyl-carrier protein] <=> trans-2,3-Dehydroacyl-[acyl-carrier protein]. (3R)-3-Hydroxyacyl-[acyl-carrier protein] <=> trans-2,3-Dehydroacyl-[acyl-carrier protein] + H2O (R10208, EC 4.2.1.59). Catalysed by 3-hydroxyacyl-[acyl-carrier-protein] dehydratase: fabZ.
trans-2,3-Dehydroacyl-[acyl-carrier protein] <=> Acyl-[acyl-carrier protein]. Acyl-[acyl-carrier protein] + NAD+ <=> trans-2,3-Dehydroacyl-[acyl-carrier protein] + NADH + H+ (R01403, EC 1.3.1.9). Catalysed by enoyl-[acyl-carrier protein] reductase I: fabI.
trans-2,3-Dehydroacyl-[acyl-carrier protein] <=> Acyl-[acyl-carrier protein]. Acyl-[acyl-carrier protein] + NADP+ <=> trans-2,3-Dehydroacyl-[acyl-carrier protein] + NADPH + H+ (R01404, EC 1.3.1.10). Catalysed by enoyl-[acyl-carrier protein] reductase I: fabI.
(3R)-3-Hydroxyoctadecanoyl-[acyl-carrier protein] <=> (2E)-Octadecenoyl-[acp]. (3R)-3-Hydroxyoctadecanoyl-[acyl-carrier protein] <=> (2E)-Octadecenoyl-[acp] + H2O (R07764, EC 2.3.1.-, 4.2.1.-). Catalysed by 3-hydroxyacyl-[acyl-carrier-protein] dehydratase: fabZ.
(2E)-Octadecenoyl-[acp] <=> Octadecanoyl-[acyl-carrier protein]. (2E)-Octadecenoyl-[acp] + NADH + H+ <=> Octadecanoyl-[acyl-carrier protein] + NAD+ (R07765, EC 1.3.1.9). Catalysed by enoyl-[acyl-carrier protein] reductase I: fabI.
Malonate => Malonyl-CoA. ATP + Malonate + CoA <=> AMP + Diphosphate + Malonyl-CoA (R12300, EC 6.2.1.76, 6.2.1.-). Catalysed by malonyl-CoA/methylmalonyl-CoA synthetase: Dongsha4_15970.

This pathway is Fatty acid biosynthesis - Cyanobacterium sp. DS4.
KEGG pathway cyd00061
Class: Metabolism > Lipid metabolism

[Modules complete in this genome]
Fatty acid biosynthesis, elongation (M00083)
